One subsystem of C_beijerinckii_13821 (DriesClose/Validation-PaRMMoSaHN), a genome-scale metabolic model of an organism or community that the file does not name: 12 reactions and 7 genes.

1. ATP:D-glucose 6-phosphotransferase, EC 2.7.1.1, 2.7.1.2
   D-Glucose + ATP -> H+ + ADP + D-glucose-6-phosphate  (cytosol)
   Genes: EGBHEG_06615

2. D-glucose-6-phosphate aldose-ketose-isomerase, EC 5.3.1.9
   D-glucose-6-phosphate <-> D-fructose-6-phosphate  (cytosol)
   Genes: EGBHEG_08375 or EGBHEG_23370

3. L-glutamine:D-fructose-6-phosphate isomerase (deaminating), EC 2.6.1.16, 5.3.1.19
   L-Glutamine + D-fructose-6-phosphate <-> L-Glutamate + D-Glucosamine phosphate  (cytosol)
   Genes: EGBHEG_23840

4. L-glutamine:D-fructose-6-phosphate isomerase (deaminating), EC 2.6.1.16, 5.3.1.19
   L-Glutamine + 6-O-phosphonato-beta-D-fructofuranose <-> L-Glutamate + D-Glucosamine phosphate  (cytosol)
   Genes: EGBHEG_23840

5. Acetyl-CoA:D-glucosamine-6-phosphate N-acetyltransferase, EC 2.3.1.4
   Acetyl-CoA + D-Glucosamine phosphate -> H+ + CoA + N-Acetyl-D-glucosamine 6-phosphate  (cytosol)
   Genes: EGBHEG_03015

6. N-Acetyl-D-glucosamine 1-phosphate 1,6-phosphomutase, EC 5.4.2.3, 2.7.5.2
   N-Acetyl-D-glucosamine 6-phosphate <-> N-Acetyl-D-glucosamine1-phosphate  (cytosol)
   Genes: EGBHEG_23970

7. UTP:N-acetyl-alpha-D-glucosamine-1-phosphate uridylyltransferase, EC 2.7.7.23
   UTP + N-Acetyl-D-glucosamine1-phosphate <-> PPi + UDP-N-acetylglucosamine  (cytosol)
   Genes: EGBHEG_22745

8. beta-D-Glucose 6-phosphate ketol-isomerase, EC 5.3.1.9
   beta-D-Glucose 6-phosphate <-> D-fructose-6-phosphate  (cytosol)
   Genes: EGBHEG_08375 or EGBHEG_23370

9. alpha-D-Glucose 6-phosphate ketol-isomerase, EC 5.3.1.9
   D-glucose-6-phosphate <-> beta-D-Glucose 6-phosphate  (cytosol)
   Genes: EGBHEG_08375 or EGBHEG_23370

10. ATP:beta-D-glucose 6-phosphotransferase, EC 2.7.1.1, 2.7.1.2
   beta-D-Glucose + ATP -> H+ + ADP + beta-D-Glucose 6-phosphate  (cytosol)
   Genes: EGBHEG_06615

11. ATP:alpha-D-glucose 6-phosphotransferase, EC 2.7.1.1, 2.7.1.2
   ATP + ALPHA-D-GLUCOSE -> H+ + ADP + 6-O-phosphonato-alpha-D-glucopyranose  (cytosol)
   Genes: EGBHEG_06615

12. alpha-D-Glucose 6-phosphate ketol-isomerase, EC 5.3.1.9
   6-O-phosphonato-alpha-D-glucopyranose <-> 6-O-phosphonato-beta-D-fructofuranose  (cytosol)
   Genes: EGBHEG_08375 or EGBHEG_23370

Subsystem: UDP-N-acetyl-D-glucosamine biosynthesis II